One subsystem of iMM904_NADcorrected_1127_FTHFLm (tlawrence3/Tasmanian-Devil), a genome-scale metabolic model of Saccharomyces cerevisiae S288C: 44 reactions and 42 genes.

1. adenylate cyclase, EC 4.6.1.1
   ATP -> cAMP + Diphosphate  (cytoplasm)
   Genes: CYR1

2. 3 5 cyclic nucleotide phosphodiesterase, EC 3.1.4.17, 3.1.4.53
   cAMP + H2O -> AMP + H  (cytoplasm)
   Genes: PDE2 or PDE1

3. Adenosine monophosphate deaminase, EC 3.5.4.17, 3.5.4.6
   AMP + H2O + H -> IMP + Ammonium  (cytoplasm)
   Genes: AMD1

4. adenylosuccinate synthase, EC 6.3.4.4
   L_Aspartate + GTP + IMP -> N6 1 2 Dicarboxyethyl AMP + GDP + 2 H + Phosphate  (cytoplasm)
   Genes: ADE12

5. adenylsuccinate lyase, EC 4.3.2.2
   N6 1 2 Dicarboxyethyl AMP <-> AMP + Fumarate  (cytoplasm)
   Genes: ADE13

6. adenylosuccinate lyase, EC 4.3.2.2
   S 2 5 Amino 1 5 phospho D ribosyl imidazole 4 carboxamidosuccinate <-> 5 Amino 1 5 Phospho D ribosyl imidazole 4 carboxamide + Fumarate  (cytoplasm)
   Genes: ADE13

7. phosphoribosylaminoimidazolecarboxamide formyltransferase, EC 2.1.2.3
   10_Formyltetrahydrofolate + 5 Amino 1 5 Phospho D ribosyl imidazole 4 carboxamide <-> 5 Formamido 1 5 phospho D ribosyl imidazole 4 carboxamide + 5 6 7 8 Tetrahydrofolate  (cytoplasm)
   Genes: ADE16 or ADE17

8. IMP cyclohydrolase, EC 2.1.2.3, 3.5.4.10
   H2O + IMP <-> 5 Formamido 1 5 phospho D ribosyl imidazole 4 carboxamide  (cytoplasm)
   Genes: ADE16 or ADE17

9. Fumarate dependent DHORD, EC 1.3.98.1
   S Dihydroorotate + Fumarate -> Orotate + Succinate  (cytoplasm)
   Genes: URA1

10. orotate phosphoribosyltransferase, EC 2.4.2.10
   Orotidine 5 phosphate + Diphosphate <-> Orotate + 5 Phospho alpha D ribose 1 diphosphate  (cytoplasm)
   Genes: URA5 or URA10

11. glutamine phosphoribosyldiphosphate amidotransferase, EC 2.4.2.14
   L_Glutamine + H2O + 5 Phospho alpha D ribose 1 diphosphate -> L_Glutamate + Diphosphate + 5 Phospho beta D ribosylamine  (cytoplasm)
   Genes: ADE4

12. phosphoribosylglycinamide synthase, EC 6.3.4.13
   ATP + Glycine + 5 Phospho beta D ribosylamine <-> ADP + N1 5 Phospho D ribosyl glycinamide + H + Phosphate  (cytoplasm)
   Genes: ADE57

13. phosphoribosylglycinamide formyltransferase irreversible
   10_Formyltetrahydrofolate + N1 5 Phospho D ribosyl glycinamide -> N2 Formyl N1 5 phospho D ribosyl glycinamide + H + 5 6 7 8 Tetrahydrofolate  (cytoplasm)
   Genes: ADE8

14. phosphoribosylformylglycinamidine synthase, EC 6.3.5.3
   ATP + N2 Formyl N1 5 phospho D ribosyl glycinamide + L_Glutamine + H2O -> ADP + 2 Formamido N1 5 phospho D ribosyl acetamidine + L_Glutamate + H + Phosphate  (cytoplasm)
   Genes: ADE6

15. phosphoribosylaminoimidazole synthase, EC 6.3.3.1
   ATP + 2 Formamido N1 5 phospho D ribosyl acetamidine -> ADP + 5 amino 1 5 phospho D ribosyl imidazole + 2 H + Phosphate  (cytoplasm)
   Genes: ADE57

16. phosphoribosylaminoimidazole carboxylase, EC 4.1.1.21
   5 amino 1 5 phospho D ribosyl imidazole + CO2 <-> 5 amino 1 5 phospho D ribosyl imidazole 4 carboxylate + H  (cytoplasm)
   Genes: ADE2

17. phosphoribosylaminoimidazolesuccinocarboxamide synthase
   5 amino 1 5 phospho D ribosyl imidazole 4 carboxylate + L_Aspartate + ATP <-> S 2 5 Amino 1 5 phospho D ribosyl imidazole 4 carboxamidosuccinate + ADP + H + Phosphate  (cytoplasm)
   Genes: ADE1

18. uracil phosphoribosyltransferase, EC 2.4.2.9
   5 Phospho alpha D ribose 1 diphosphate + Uracil -> Diphosphate + UMP  (cytoplasm)
   Genes: FUR1

19. IMP dehydrogenase, EC 1.1.1.205
   H2O + IMP + Nicotinamide adenine dinucleotide -> H + Nicotinamide adenine dinucleotide reduced + Xanthosine 5 phosphate  (cytoplasm)
   Genes: IMD2 or IMD3 or YAR075W or IMD4 or YAR073W

20. GMP synthase, EC 6.3.5.2
   ATP + L_Glutamine + H2O + Xanthosine 5 phosphate -> AMP + L_Glutamate + GMP + 2 H + Diphosphate  (cytoplasm)
   Genes: GUA1

21. guanylate kinase GMPATP, EC 2.7.4.8
   ATP + GMP <-> ADP + GDP  (cytoplasm)
   Genes: GUK1

22. guanylate kinase GMPdATP, EC 2.7.4.8
   dATP + GMP <-> dADP + GDP  (cytoplasm)
   Genes: GUK1

23. aspartate carbamoyltransferase, EC 2.1.3.2
   L_Aspartate + Carbamoyl_phosphate -> N Carbamoyl L aspartate + H + Phosphate  (cytoplasm)
   Genes: URA2

24. dihydroorotase, EC 3.5.2.3
   S Dihydroorotate + H2O <-> N Carbamoyl L aspartate + H  (cytoplasm)
   Genes: URA4 or URA2

25. ATP adenylyltransferase, EC 2.7.7.53
   ADP + ATP + H -> P1 P4 Bis 5 adenosyl tetraphosphate + Phosphate  (cytoplasm)
   Genes: APA2

26. Ap4A hydrolase reversible
   P1 P4 Bis 5 adenosyl tetraphosphate + H2O <-> 2 ADP + 2 H  (cytoplasm)
   Genes: HNT2

27. Cytosine deaminase, EC 3.5.4.1
   Cytosine + H2O + H -> Ammonium + Uracil  (cytoplasm)
   Genes: FCY1

28. deoxyuridine phosphorylase, EC 2.4.2.1, 2.4.2.2, 2.4.2.3
   Deoxyuridine + Phosphate <-> 2 Deoxy D ribose 1 phosphate + Uracil  (cytoplasm)
   Genes: PNP1

29. thymidine phosphorylase, EC 2.4.2.2, 2.4.2.4
   Phosphate + Thymidine <-> 2 Deoxy D ribose 1 phosphate + Thymine  (cytoplasm)
   Genes: PNP1

30. CTP synthase NH3, EC 6.3.4.2
   ATP + Ammonium + UTP -> ADP + CTP + 2 H + Phosphate  (cytoplasm)
   Genes: URA7 or URA8

31. CTP synthase glutamine, EC 6.3.4.2
   ATP + L_Glutamine + H2O + UTP -> ADP + CTP + L_Glutamate + 2 H + Phosphate  (cytoplasm)
   Genes: URA7 or URA8

32. cytidine deaminase, EC 3.5.4.5
   Cytidine + H2O + H -> Ammonium + Uridine  (cytoplasm)
   Genes: CDD1

33. uridine kinase ATPUridine, EC 2.7.1.213, 2.7.1.48
   ATP + Uridine -> ADP + H + UMP  (cytoplasm)
   Genes: URK1

34. uridine kinase GTPUridine, EC 2.7.1.48
   GTP + Uridine -> GDP + H + UMP  (cytoplasm)
   Genes: URK1

35. dCMP deaminase, EC 3.5.4.12
   dCMP + H2O + H <-> dUMP + Ammonium  (cytoplasm)
   Genes: DCD1

36. thymidylate synthase, EC 2.1.1.45
   dUMP + 5 10 Methylenetetrahydrofolate -> 7 8 Dihydrofolate + dTMP  (cytoplasm)
   Genes: CDC21

37. deoxyguanylate kinase dGMPATP, EC 2.7.4.12, 2.7.4.13, 2.7.4.8
   ATP + dGMP <-> ADP + dGDP  (cytoplasm)
   Genes: GUK1

38. dihydoorotic acid ubiquinone 6 irreversible, EC 1.3.3.1
   S Dihydroorotate [cytoplasm] + Ubiquinone_6 [mitochondrion] -> Orotate [cytoplasm] + Ubiquinol_6 [mitochondrion]
   Genes: URA1

39. dihydoorotic acid dehydrogenase irreversible, EC 1.3.99.11
   S Dihydroorotate + O2 -> Hydrogen_peroxide + Orotate  (cytoplasm)
   Genes: URA1

40. deoxyuridine kinase ATPDeoxyuridine, EC 2.7.1.145, 2.7.1.21
   ATP + Deoxyuridine -> ADP + dUMP + H  (cytoplasm)

41. dUTP diphosphatase, EC 3.6.1.-, 3.6.1.23, 3.6.1.9
   dUTP + H2O -> dUMP + H + Diphosphate  (cytoplasm)
   Genes: DUT1

42. orotidine 5 phosphate decarboxylase, EC 4.1.1.23
   H + Orotidine 5 phosphate -> CO2 + UMP  (cytoplasm)
   Genes: URA3

43. thymidine kinase ATPthymidine, EC 2.7.1.145, 2.7.1.21
   ATP + Thymidine -> ADP + dTMP + H  (cytoplasm)

44. thioredoxin reductase NADPH, EC 1.6.4.5, 1.8.1.9
   H + Nicotinamide adenine dinucleotide phosphate reduced + Oxidized_thioredoxin -> Nicotinamide adenine dinucleotide phosphate + Reduced_thioredoxin  (cytoplasm)
   Genes: (TRR1 and TRR1) or TRX1 or (TRR1 and TRX2)

Genes: CYR1, ADE13, ADE12, ADE16, ADE17, ADE2, AMD1, HNT2, URA2, APA2, FCY1, URA7, URA8, CDD1, DCD1, GUK1, URA1, URA4, PNP1, DUT1, ADE8, ADE4, GUA1, IMD2, IMD3, YAR075W, IMD4, YAR073W, URA3, URA5, URA10, PDE2, PDE1, ADE57, ADE1, ADE6, CDC21, TRR1, TRX1, TRX2, FUR1, URK1

Subsystem: Purine and Pyrimidine Biosynthesis